Ecoli_iJR904.glc.l3 (cnapy-org/metabolic-pathway-maps), a genome-scale metabolic model of an organism or community that the file does not name: subsystems with one or two reactions (part 12 of 12)

Oxidative Phosphorylationgene_association: (b2242 and b2241 and b2243)name: glycerol-3-phosphate dehydrogenase (anaerobic)#ABBREVIATION:GlpA#equation: [c] : glyc3p + mqn8 -- dhap + mql8genes: Noneproteins: Noneec_number: 1.1.99.5confidence_level: 0abbreviation: R_G3PD6synonyms: _0locus: b2241#ABBREVIATION:glpA#ECNUMBERS:1.1.99.5#
- Glycerol 3-phosphate + Menaquinone 8 -> Dihydroxyacetone phosphate + Menaquinol 8 in the cytosol. glycerol-3-phosphate dehydrogenase (menaquinone-8), no gene assigned.

Purine and Pyrimidine Biosynthesisgene_association: (b2499)name: phosphoribosylaminoimidazole synthetase#ABBREVIATION:PurM#equation: [c] : atp + fpram -- adp + air + (2) h + pigenes: Noneproteins: Noneec_number: 6.3.3.1confidence_level: 0abbreviation: R_PRAISsynonyms: _0locus: b2499#ABBREVIATION:purM#ECNUMBERS:6.3.3.1#
- ATP + 2-(Formamido)-N1-(5-phospho-D-ribosyl)acetamidine -> ADP + 5-amino-1-(5-phospho-D-ribosyl)imidazole + 2 H+ + Phosphate in the cytosol. phosphoribosylaminoimidazole synthase (EC 6.3.3.1), no gene assigned.

Alternate Carbon Metabolismgene_association: (b0677)name: N-acetylglucosamine-6-phosphate deacetylase#ABBREVIATION:NagA#equation: [c] : acgam6p + h2o -- ac + gam6pgenes: Noneproteins: Noneec_number: 3.5.1.25confidence_level: 0abbreviation: R_AGDCsynonyms: _0locus: b0677#ABBREVIATION:nagA#ECNUMBERS:3.5.1.25#
- N-Acetyl-D-glucosamine 6-phosphate + H2O -> Acetate + D-Glucosamine 6-phosphate in the cytosol. N-acetylglucosamine-6-phosphate deacetylase (EC 3.5.1.25), no gene assigned.

Citric Acid Cyclegene_association: (b4151 and b4154 and b4153 and b4152)name: fumarate reductase#ABBREVIATION:Frd#equation: [c] : fum + mql8 -- mqn8 + succgenes: Noneproteins: Noneec_number: 1.3.99.1confidence_level: 0abbreviation: R_FRD2synonyms: _0locus: b4154#ABBREVIATION:frdA#ECNUMBERS:1.3.99.1#
- Fumarate + Menaquinol 8 -> Menaquinone 8 + Succinate in the cytosol. fumarate reductase, no gene assigned.

Threonine and Lysine Metabolismgene_association: (b3433)name: Aspartate-semialdehyde dehydrogenase#ABBREVIATION:Asd#equation: [c] : aspsa + nadp + pi ltgenes: Noneproteins: Noneec_number: 1.2.1.11confidence_level: 0abbreviation: R_ASADsynonyms: _0locus: b3433#ABBREVIATION:asd#ECNUMBERS:1.2.1.11#
- L-Aspartate 4-semialdehyde + NADP+ + Phosphate <-> 4-Phospho-L-aspartate + H+ + NADPH in the cytosol. aspartate-semialdehyde dehydrogenase (EC 1.2.1.11), no gene assigned.